One subsystem of Path2Models BMID000000142697, a genome-scale metabolic model of Xanthomonas oryzae pv. oryzicola BLS256: 25 reactions and 46 genes.
The model assigns no subsystems; reactions are grouped by the KEGG pathway of their KEGG reaction, so a group may be only a fragment of its pathway. Arrows are two-way because the pipeline did not curate directions.

1. Succinate:CoA ligase (ADP-forming), EC 6.2.1.4, 6.2.1.5
   ADP + phosphate + succinyl-CoA(5-) <-> CoA + succinate(2-) + ATP  (intracellular)
   Genes: XOC_3503 or XOC_3504

2. Succinate:(acceptor) oxidoreductase, EC 1.3.5.1, 1.3.99.1
   H(+) + succinate(2-) + FAD <-> H(+) + FADH2 + fumarate(2-)  (intracellular)
   Genes: XOC_2600 or XOC_2602 or XOC_2603 or XOC_2604

3. (S)-malate hydro-lyase (fumarate-forming), EC 4.2.1.2
   H2O + fumarate(2-) <-> (S)-malate  (intracellular)
   Genes: XOC_1763 or XOC_3019

4. (S)-malate:NAD+ oxidoreductase, EC 1.1.1.299, 1.1.1.37, 1.1.1.38
   H(+) + NADH(2-) + oxaloacetate <-> NAD(+) + (S)-malate  (intracellular)
   Genes: XOC_1069

5. succinyl-CoA:malate CoA-transferase, EC 2.8.3.-
   succinyl-CoA(5-) + (S)-malate <-> (S)-malyl-CoA + succinate(2-)  (intracellular)
   Genes: XOC_3503 or XOC_3504

6. (S)-3-Hydroxybutanoyl-CoA:NAD+ oxidoreductase, EC 1.1.1.157, 1.1.1.211, 1.1.1.35
   H(+) + NADH(2-) + acetoacetyl-CoA(4-) <-> (S)-3-hydroxybutanoyl-CoA(4-) + NAD(+)  (intracellular)
   Genes: XOC_2424 or XOC_3189

7. (S)-3-Hydroxybutanoyl-CoA hydro-lyase, EC 4.2.1.-, 4.2.1.116, 4.2.1.17, 4.2.1.55
   H2O + crotonoyl-CoA(4-) <-> (S)-3-hydroxybutanoyl-CoA(4-)  (intracellular)
   Genes: XOC_3189 or XOC_1811

8. 5-methyltetrahydrofolate:NAD+ oxidoreductase, EC 1.5.1.20
   H(+) + NADH(2-) + (6R)-5,10-methylenetetrahydrofolate <-> 5-methyltetrahydrofolate(2-) + NAD(+)  (intracellular)
   Genes: XOC_0857 or XOC_4356

9. isocitrate hydro-lyase (cis-aconitate-forming), EC 4.2.1.3
   H2O + cis-aconitate(3-) <-> isocitrate(3-)  (intracellular)
   Genes: XOC_1188 or XOC_2270 or XOC_2273

10. Isocitrate:NADP+ oxidoreductase (decarboxylating), EC 1.1.1.42
   CO(2) + 2-oxoglutarate + NADPH <-> NADP(+) + isocitrate(3-)  (intracellular)
   Genes: XOC_0592 or XOC_1121

11. 3-hydroxypropionate:NADP+ oxidoreductase, EC 1.1.1.-, 1.1.1.298
   H(+) + 3-oxopropanoate + NADPH <-> NADP(+) + 3-hydroxypropanoate  (intracellular)
   Genes: XOC_4041

12. 3-oxopropanoate:NADP+ oxidoreductase (CoA-malonylating), EC 1.2.1.-, 1.2.1.18, 1.2.1.75
   H(+) + malonyl-CoA(5-) + NADPH <-> CoA + 3-oxopropanoate + NADP(+)  (intracellular)
   Genes: XOC_3196

13. 5,10-methylenetetrahydrofolate:NADP+ oxidoreductase, EC 1.5.1.5
   (6R)-5,10-methylenetetrahydrofolate + NADP(+) <-> (6R)-5,10-methenyltetrahydrofolate + NADPH  (intracellular)
   Genes: XOC_2681

14. 5,10-Methenyltetrahydrofolate 5-hydrolase (decyclizing), EC 3.5.4.9, 6.3.4.3
   H2O + (6R)-5,10-methenyltetrahydrofolate <-> H(+) + 10-formyltetrahydrofolate(2-)  (intracellular)
   Genes: XOC_2681

15. Formate:tetrahydrofolate ligase (ADP-forming), EC 3.5.4.9, 6.3.4.3
   ATP + formate + (6S)-5,6,7,8-tetrahydrofolate <-> 10-formyltetrahydrofolate(2-) + ADP + phosphate  (intracellular)
   Genes: XOC_1303 or XOC_1451 or XOC_4172

16. citrate hydro-lyase (cis-aconitate-forming), EC 4.2.1.3, 4.2.1.4
   H2O + cis-aconitate(3-) <-> citrate  (intracellular)
   Genes: XOC_1188 or XOC_2270 or XOC_2273

17. acetyl-CoA:oxaloacetate C-acetyltransferase [(pro-S)-carboxymethyl-forming, ADP-phosphorylating], EC 2.3.3.8, 4.1.3.6
   CoA + citrate + ATP <-> acetyl-CoA(4-) + oxaloacetate + ADP + phosphate  (intracellular)
   Genes: XOC_3645 or XOC_2061

18. Acetate:CoA ligase (AMP-forming), EC 6.2.1.1
   diphosphate(3-) + AMP + acetyl-CoA(4-) <-> CoA + acetate + ATP  (intracellular)
   Genes: XOC_0366

19. Acetyl-CoA:acetyl-CoA C-acetyltransferase, EC 2.3.1.16, 2.3.1.9
   CoA + acetoacetyl-CoA(4-) <-> 2 acetyl-CoA(4-)  (intracellular)
   Genes: XOC_0306 or XOC_3155

20. Acetyl-CoA:carbon-dioxide ligase (ADP-forming), EC 6.4.1.2
   H(+) + malonyl-CoA(5-) + ADP + phosphate <-> acetyl-CoA(4-) + ATP + bicarbonate  (intracellular)
   Genes: XOC_2949 or XOC_3086 or XOC_4157 or XOC_4159

21. pyruvate:ferredoxin 2-oxidoreductase (CoA-acetylating), EC 1.2.7.-, 1.2.7.1
   H(+) + CO(2) + reduced ferredoxin + acetyl-CoA(4-) <-> CoA + oxidized ferredoxin + pyruvate  (intracellular)
   Genes: XOC_0489 or XOC_0491 or XOC_0492 or XOC_1751 or XOC_3925 or XOC_3927 or XOC_4044

22. 2-oxoglutarate:ferredoxin oxidoreductase (decarboxylating), EC 1.2.7.3
   2 H(+) + CO(2) + 2 reduced ferredoxin + succinyl-CoA(5-) <-> CoA + 2 oxidized ferredoxin + 2-oxoglutarate  (intracellular)
   Genes: XOC_1751 or XOC_1752 or XOC_1753 or XOC_3925

23. ATP:pyruvate,water phosphotransferase, EC 2.7.9.2
   H2O + pyruvate + ATP <-> 2 H(+) + AMP + phosphoenolpyruvate + phosphate  (intracellular)
   Genes: XOC_2661 or XOC_3587

24. phosphate:oxaloacetate carboxy-lyase (adding phosphate;phosphoenolpyruvate-forming), EC 4.1.1.31
   H(+) + oxaloacetate + phosphate <-> CO(2) + H2O + phosphoenolpyruvate  (intracellular)
   Genes: XOC_0872

25. 3-Hydroxypropionyl-CoA hydro-lyase, EC 4.2.1.116, 4.2.1.17
   H2O + acryloyl-CoA(4-) <-> 3-hydroxypropanoyl-CoA(4-)  (intracellular)
   Genes: XOC_3189

Subsystem: Carbon fixation pathways in prokaryotes